Reactions with no subsystem in Massilia sp. BSC265 (part 1 of 2)
Subsystem of 1549812.0 (lanl/friendlyNets), a genome-scale metabolic model of Massilia sp. BSC265. It holds 294 reactions and 244 genes.

1. FACOAL160(ISO), EC 6.2.1.3
   fa6 + ATP + CoA => AMP + fa6coa + PPi  (cytosol)
   Genes: KFI06188.1 or KFI05148.1 or KFI06189.1 or KFI08572.1

2. [Acyl-carrier-protein] acetyltransferase
   Myristoyl-ACP + CoA <=> Myristoyl-CoA + ACP  (cytosol)
   Genes: KFI08985.1 or KFI08434.1

3. stearyl-ACP:[acyl-carrier-protein] transferase, EC 2.3.1.3
   Octodecanoyl-ACP + CoA + H+ <=> strcoa + ACP  (cytosol)
   Genes: KFI08985.1 or KFI08434.1

4. acyl-[acyl-carrier-protein] synthetase  (n-C16:1), EC 6.2.1.20
   hexadecenoate + ATP + ACP => Hexadecenoyl-ACP + PPi + AMP + 2 H+  (cytosol)
   Genes: KFI08178.1 or KFI08987.1 or KFI08432.1 or KFI05155.1 or KFI08179.1 or KFI06821.1

5. palmitate-[acyl-carrier-protein] ligase, EC 6.2.1.20
   Palmitate + ATP + ACP => Palmitoyl-ACP + PPi + AMP + 2 H+  (cytosol)
   Genes: KFI06821.1

6. glycerol-3-phosphate acyltransferase (C16:0), EC 2.3.1.15
   2 H+ + Glycerol-3-phosphate + Palmitoyl-ACP => 1-hexadecanoyl-sn-glycerol 3-phosphate + ACP  (cytosol)
   Genes: KFI08178.1 or KFI08987.1 or KFI08432.1 or KFI05155.1 or KFI08179.1

7. acyl-[acyl-carrier-protein] synthetase  (n-C8:0), EC 6.2.1.20, 6.2.1.47
   octanoate + ATP + ACP => Octanoyl-ACP + PPi + AMP + H+  (cytosol)
   Genes: KFI06821.1

8. laurate-[acyl-carrier-protein] ligase, EC 6.2.1.20
   ddca + ATP + ACP => PPi + AMP + H+ + Dodecanoyl-ACP  (cytosol)
   Genes: KFI08178.1 or KFI08987.1 or KFI08432.1 or KFI05155.1 or KFI08179.1 or KFI06821.1

9. glycerol-3-phosphate acyltransferase (C12:0), EC 2.3.1.15
   Glycerol-3-phosphate + Dodecanoyl-ACP => 1-dodecanoyl-sn-glycerol 3-phosphate + ACP  (cytosol)
   Genes: KFI08178.1 or KFI08987.1 or KFI08432.1 or KFI05155.1 or KFI08179.1

10. acyl-[acyl-carrier-protein] synthetase  (n-C14:1), EC 6.2.1.20
   ATP + ACP + tetradecenoate => PPi + AMP + 2 H+ + Tetradecenoyl-ACP  (cytosol)
   Genes: KFI08178.1 or KFI08987.1 or KFI08432.1 or KFI05155.1 or KFI08179.1

11. glycerol-3-phosphate acyltransferase (C14:1), EC 2.3.1.15
   Tetradecenoyl-ACP + 2 H+ + Glycerol-3-phosphate => 1-tetradec-7-enoyl-sn-glycerol 3-phosphate + ACP  (cytosol)
   Genes: KFI08178.1 or KFI08987.1 or KFI08432.1 or KFI05155.1 or KFI08179.1

12. biomass
   0.00280616 Siroheme + 0.00280616 Mn2+ + 0.0250106 core oligosaccharide lipid A + 0.0311453 Stearoylcardiolipin (B. subtilis) + 0.00280616 Cl- + 0.00280616 Calomide + 0.00280616 Tetrahydrofolate + 0.00280616 Ubiquinone-8 + 0.00280616 Heme + 0.00280616 Fe2+ + 0.0250106 Peptidoglycan polymer (n subunits) + 0.00280616 Menaquinone 8 + 0.00280616 Riboflavin + 0.00280616 NAD + 40.1102 ATP + 0.219088 L-Glutamate + 0.0908319 UTP + 0.00280616 FMN + 0.00280616 Spermidine + 0.00280616 CoA + 0.0311453 phosphatidylethanolamine dioctadecanoyl + 0.0311453 Phosphatidylglycerol dioctadecanoyl + 0.00280616 Sulfate + 0.427934 L-Alanine + DNA replication + 0.00280616 Zn2+ + 0.211073 L-Threonine + 0.00280616 10-Formyltetrahydrofolate + 0.00280616 Pyridoxal phosphate + 0.00280616 BIOT + 0.00280616 ACP + 0.246697 L-Arginine + 0.00280616 S-Adenosyl-L-methionine + 0.0157642 TTP + Protein biosynthesis + 0.135407 GTP + 0.375389 L-Leucine + 0.00280616 GSH + 0.00280616 Co2+ + 0.00280616 Cu2+ + 0.200831 L-Aspartate + 0.184355 L-Proline + 0.0841036 CTP + 0.00280616 2-Demethylmenaquinone 8 + 0.241799 L-Isoleucine + 0.219088 L-Glutamine + 0.00280616 NADP + 0.00280616 5-Methyltetrahydrofolate + 0.00280616 Ca2+ + 0.50987 Glycine + 0.154519 L-Phenylalanine + RNA transcription + 0.00280616 Putrescine + 0.0162769 dCTP + 0.200831 L-Asparagine + 0.127801 L-Methionine + 0.00280616 UDP-N-acetylglucosamine + 0.0157642 dATP + 0.352233 L-Valine + 0.0250106 Bactoprenyl diphosphate + 0.120677 L-Tyrosine + 0.0472019 L-Tryptophan + 0.0162769 dGTP + 0.00280616 fe3 + 0.0761465 L-Cysteine + 0.00280616 TPP + 0.0792636 L-Histidine + 35.5403 H2O + 0.00280616 FAD + 0.179456 L-Serine + 0.00280616 K+ + 0.285438 L-Lysine + 0.00280616 Mg => Biomass + 0.00280616 apo-ACP + 40 ADP + 40 H+ + 0.4846 PPi + 39.9972 Phosphate + 0.00280616 Dimethylbenzimidazole + 0.0250106 Peptidoglycan polymer (n-1 subunits) + 0.00280616 Cobinamide  (cytosol)

13. Peptidoglycan subunit synthesis
   Peptidoglycan polymer (n-1 subunits) + Undecaprenyl-diphospho-N-acetylmuramoyl--N-acetylglucosamine-L-ala-D-glu-meso-2-6-diaminopimeloyl-D-ala-D-ala <=> Bactoprenyl diphosphate + Peptidoglycan polymer (n subunits)  (cytosol)
   Genes: KFI08032.1

14. DNA replication
   => DNA replication  (cytosol)
   Genes: KFI08880.1 or KFI06204.1 or KFI07740.1 or KFI07518.1 or (KFI05453.1 and KFI05154.1 and KFI05416.1 and (KFI08579.1 or KFI07726.1) and KFI08699.1 and KFI05451.1 and KFI05381.1 and KFI06106.1 and KFI05511.1 and KFI06524.1 and KFI05452.1 and KFI08238.1 and KFI07669.1 and (KFI08607.1 or KFI06370.1))

15. 2-acyl-glycerophospho-glycerol acyltransferase (n-C18:1), EC 2.3.1.40
   octadecenoate + 2-Acyl-sn-glycero-3-phosphoglycerol octadec-11-enoyl + ATP => Phosphatidylglycerol dioctadec-11-enoyl + PPi + AMP + H+  (cytosol)
   Genes: KFI06821.1

16. aminopeptidase, EC 3.4.13.18
   gly-asp-L + H2O <=> L-Aspartate + Glycine  (cytosol)
   Genes: KFI07728.1 or KFI07728.1 or KFI05868.1 or KFI08551.1 or KFI07274.1 or KFI08264.1 or KFI07092.1 or KFI08684.1

17. Gly-Phe aminopeptidase, EC 3.4.11.2
   Gly-Phe + H2O <=> L-Phenylalanine + Glycine  (cytosol)
   Genes: KFI07728.1 or KFI07728.1 or KFI05868.1 or KFI08551.1 or KFI07274.1 or KFI08264.1 or KFI07092.1 or KFI08684.1

18. aminopeptidase, EC 3.4.13.18
   L-alanylglycine + H2O <=> Glycine + L-Alanine  (cytosol)
   Genes: KFI07728.1 or KFI07728.1 or KFI05868.1 or KFI08551.1 or KFI07274.1 or KFI08264.1 or KFI07092.1 or KFI08684.1

19. Gly-Try aminopeptidase, EC 3.4.11.2
   Gly-Tyr + H2O <=> L-Tyrosine + Glycine  (cytosol)
   Genes: KFI07728.1 or KFI07728.1 or KFI05868.1 or KFI08551.1 or KFI07274.1 or KFI08264.1 or KFI07092.1 or KFI08684.1

20. aminopeptidase, EC 3.4.13.18
   Gly-Gln + H2O <=> Glycine + L-Glutamine  (cytosol)
   Genes: KFI07728.1 or KFI07728.1 or KFI05868.1 or KFI08551.1 or KFI07274.1 or KFI08264.1 or KFI07092.1 or KFI08684.1

21. Gly-Cys aminopeptidase, EC 3.4.11.2
   Gly-Cys + H2O <=> Glycine + L-Cysteine  (cytosol)
   Genes: KFI07728.1 or KFI07728.1 or KFI05868.1 or KFI08551.1 or KFI07274.1 or KFI08264.1 or KFI07092.1 or KFI08684.1

22. methionyl aminopeptidase
   gly-glu-L + H2O <=> L-Glutamate + Glycine  (cytosol)
   Genes: KFI07728.1 or KFI07728.1 or KFI05868.1 or KFI08551.1 or KFI07274.1 or KFI08264.1 or KFI07092.1 or KFI08684.1

23. 10-Formyltetrahydrofolate:L-glutamate ligase (ADP-forming), EC 6.3.2.12, 6.3.2.17
   10-Formyltetrahydrofolate + ATP + L-Glutamate => 10-Formyl-THF-L-glutamate + ADP + Phosphate + H+  (cytosol)
   Genes: KFI06852.1 and KFI06852.1

24. methionyl aminopeptidase
   ala-L-glu-L + H2O <=> L-Glutamate + L-Alanine  (cytosol)
   Genes: KFI07728.1 or KFI07728.1 or KFI05868.1 or KFI08551.1 or KFI07274.1 or KFI08264.1 or KFI07092.1 or KFI08684.1

25. gamma-glutamyltranspeptidase family protein, EC 2.3.2.2
   L-Glutamate + H+ + L-3-Cyanoalanine => gamma-Glutamyl-3-aminopropiononitrile + H2O + CO2  (cytosol)
   Genes: KFI05570.1 or KFI07108.1

26. methionyl aminopeptidase
   ala-L-Thr-L + H2O <=> L-Threonine + L-Alanine  (cytosol)
   Genes: KFI07728.1 or KFI07728.1 or KFI05868.1 or KFI08551.1 or KFI07274.1 or KFI08264.1 or KFI07092.1 or KFI08684.1

27. aminopeptidase, EC 3.4.13.18
   Ala-Gln + H2O <=> L-Alanine + L-Glutamine  (cytosol)
   Genes: KFI07728.1 or KFI07728.1 or KFI05868.1 or KFI08551.1 or KFI07274.1 or KFI08264.1 or KFI07092.1 or KFI08684.1

28. aminopeptidase, EC 3.4.13.18
   ala-L-asp-L + H2O <=> L-Alanine + L-Aspartate  (cytosol)
   Genes: KFI07728.1 or KFI07728.1 or KFI05868.1 or KFI08551.1 or KFI07274.1 or KFI08264.1 or KFI07092.1 or KFI08684.1

29. aminopeptidase, EC 3.4.13.18
   Ala-His + H2O <=> L-Alanine + L-Histidine  (cytosol)
   Genes: KFI07728.1 or KFI07728.1 or KFI05868.1 or KFI08551.1 or KFI07274.1 or KFI08264.1 or KFI07092.1 or KFI08684.1

30. methionyl aminopeptidase
   met-L-ala-L + H2O + H+ <=> L-Alanine + L-Methionine  (cytosol)
   Genes: KFI07728.1 or KFI07728.1 or KFI05868.1 or KFI08551.1 or KFI07274.1 or KFI08264.1 or KFI07092.1 or KFI08684.1

31. UDP-N-acetylmuramate-alanine ligase
   ATP + L-Alanine + UDP-MurNAc => H2O + ADP + Phosphate + UDP-N-acetylmuramoyl-L-alanine  (cytosol)

32. L-methionine:thioredoxin-disulfide S-oxidoreductase [L-methionine (R)-S-oxide-forming], EC 1.8.4.14
   H2O + L-Methionine + trdox <=> L-Methionine (R)-S-oxide + trdrd  (cytosol)
   Genes: KFI06994.1

33. O3-acetyl-L-serine:thiosulfate 2-amino-2-carboxyethyltransferase (reducing, L-cysteine-forming), EC 2.5.1.47, 2.5.1.49
   H2S2O3 + trdrd + O-Acetyl-L-serine => Acetate + Sulfite + trdox + H+ + L-Cysteine  (cytosol)
   Genes: KFI05983.1

34. phosphoadenylyl-sulfate reductase (glutaredoxin), EC 1.8.4.8
   3-phosphoadenylylsulfate + glutaredoxin (reduced) <=> Adenosine 3-5-bisphosphate + H+ + Sulfite + glutaredoxin (oxidized)  (cytosol)
   Genes: KFI05073.1

35. Adenosine 3',5'-bisphosphate 3'-phosphohydrolase, EC 3.1.3.7
   H2O + Adenosine 3-5-bisphosphate => Phosphate + AMP  (cytosol)

36. ribonucleoside-diphosphate reductase (UDP) (glutaredoxin)
   glutaredoxin (reduced) + UDP <=> glutaredoxin (oxidized) + H2O + dUDP  (cytosol)
   Genes: KFI05073.1

37. ribonucleoside-diphosphate reductase (GDP) (glutaredoxin)
   GDP + glutaredoxin (reduced) <=> H2O + dGDP + glutaredoxin (oxidized)  (cytosol)
   Genes: KFI05073.1

38. peptide-methionine:thioredoxin-disulfide S-oxidoreductase, EC 1.8.4.12
   Peptide-L-methionine + H2O + trdox <=> Peptide-L-methionine (R)-S-oxide + trdrd  (cytosol)
   Genes: KFI07684.1

39. AMP,sulfite:thioredoxin-disulfide oxidoreductase(adenosine-5'-phosphosulfate-forming), EC 1.8.4.10
   APS + trdrd => AMP + H+ + Sulfite + trdox  (cytosol)
   Genes: KFI08676.1

40. hydrogen peroxide reductase (thioredoxin), EC 1.11.1.-
   H2O2 + trdrd => 2 H2O + trdox  (cytosol)
   Genes: KFI06826.1

41. aminopeptidase, EC 3.4.13.18
   Gly-Met + H2O <=> Glycine + L-Methionine  (cytosol)
   Genes: KFI07728.1 or KFI07728.1 or KFI05868.1 or KFI08551.1 or KFI07274.1 or KFI08264.1 or KFI07092.1 or KFI08684.1

42. Gly-Leu aminopeptidase, EC 3.4.11.2
   Gly-Leu + H2O <=> Glycine + L-Leucine  (cytosol)
   Genes: KFI07728.1 or KFI07728.1 or KFI05868.1 or KFI08551.1 or KFI07274.1 or KFI08264.1 or KFI07092.1 or KFI08684.1

43. methionyl aminopeptidase
   gly-asn-L + H2O <=> Glycine + L-Asparagine  (cytosol)
   Genes: KFI07728.1 or KFI07728.1 or KFI05868.1 or KFI08551.1 or KFI07274.1 or KFI08264.1 or KFI07092.1 or KFI08684.1

44. Sulfate adenyltransferase
   GTP + Sulfate + H2O + ATP => GDP + APS + Phosphate + PPi + H+  (cytosol)
   Genes: KFI08678.1 and KFI08677.1

45. L-allo-threonine dehydrogenase
   L-Allothreonine + NADP <=> L-2-Amino-acetoacetate + NADPH + H+  (cytosol)
   Genes: KFI08623.1

46. succinate dehyrdogenase
   FADH2 + Ubiquinone-8 => FAD + Ubiquinol-8 + H+  (cytosol)
   Genes: KFI06797.1 or KFI06796.1

47. 1-tetradecanoyl-sn-glycerol 3-phosphate O-acyltransferase (n-C14:0), EC 2.3.1.51
   1-tetradecanoyl-sn-glycerol 3-phosphate + H+ + Myristoyl-ACP => 1,2-ditetradecanoyl-sn-glycerol 3-phosphate + ACP  (cytosol)
   Genes: KFI06269.1 or KFI06259.1

48. CDP-diacylglycerol synthetase (n-C14:0), EC 2.7.7.41
   CTP + 1,2-ditetradecanoyl-sn-glycerol 3-phosphate => PPi + H+ + CDP-1,2-ditetradecanoylglycerol  (cytosol)
   Genes: KFI08270.1

49. Phosphatidylserine syntase (n-C14:0), EC 2.7.8.8
   CDP-1,2-ditetradecanoylglycerol + L-Serine => phosphatidylserine ditetradecanoyl + CMP + 2 H+  (cytosol)
   Genes: KFI05472.1 or KFI06674.1

50. Phosphatidylserine decarboxylase (n-C14:0), EC 4.1.1.65
   2 H+ + phosphatidylserine ditetradecanoyl => phosphatidylethanolamine ditetradecanoyl + CO2  (cytosol)
   Genes: KFI05859.1

51. Phosphatidylglycerol synthase (n-C14:0), EC 2.7.8.5
   Glycerol-3-phosphate + CDP-1,2-ditetradecanoylglycerol <=> Phosphatidylglycerophosphate ditetradecanoyl + CMP  (cytosol)
   Genes: KFI08416.1

52. 2-acyl-glycerophospho-ethanolamine acyltransferase (n-C14:1), EC 2.3.1.40
   tetradecenoate + 2-Acyl-sn-glycero-3-phosphoethanolamine tetradec-7-enoyl + ATP => phosphatidylethanolamine ditetradec-7-enoyl + PPi + AMP + H+  (cytosol)
   Genes: KFI06821.1

53. Lactose galactohydrolase, EC 3.2.1.108, 3.2.1.23
   LACT + H2O <=> Galactose + D-Glucose  (cytosol)
   Genes: KFI05824.1 or KFI05817.1 or KFI05802.1 or KFI05656.1 or KFI06330.1 or KFI07483.1 or KFI05657.1

54. Maltodextrin glucosidase (maltopentaose)
   Maltopentaose + H2O <=> Maltotetraose + D-Glucose  (cytosol)
   Genes: KFI07452.1 or KFI08920.1 or KFI08922.1

55. Maltodextrin glucosidase (maltohexaose)
   Maltohexaose + H2O <=> D-Glucose + Maltopentaose  (cytosol)
   Genes: KFI07452.1 or KFI08920.1 or KFI08922.1

56. P1,P5-bis(5'-adenosyl)pentaphosphate nucleotidohydrolase (ATP-forming), EC 3.6.1.61
   Bis(5'-adenosyl) pentaphosphate + H2O <=> ATP + ADP  (cytosol)
   Genes: KFI06267.1

57. Methyltransferase, EC 2.1.1.-
   S-Adenosyl-L-methionine + Tetrahydropteroyltri-L-glutamate => S-Adenosyl-homocysteine + 5-Methyltetrahydropteroyltri-L-glutamate + H+  (cytosol)
   Genes: KFI05634.1 or KFI08522.1

58. diacylglycerol kinase (n-C14:1), EC 2.7.1.107
   1,2-Diacyl-sn-glycerol ditetradec-7-enoyl + ATP => 1,2-ditetradec-7-enoyl-sn-glycerol 3-phosphate + ADP  (cytosol)
   Genes: KFI08834.1

59. CDP-diacylglycerol synthetase (n-C14:1), EC 2.7.7.41
   CTP + 1,2-ditetradec-7-enoyl-sn-glycerol 3-phosphate => CDP-1,2-ditetradec-7-enoylglycerol + PPi + H+  (cytosol)
   Genes: KFI08270.1

60. Phosphatidylglycerol synthase (n-C14:1), EC 2.7.8.5
   Glycerol-3-phosphate + CDP-1,2-ditetradec-7-enoylglycerol <=> Phosphatidylglycerophosphate ditetradec-7-enoyl + CMP  (cytosol)
   Genes: KFI08416.1

61. Phosphatidylserine syntase (n-C14:1), EC 2.7.8.8
   L-Serine + CDP-1,2-ditetradec-7-enoylglycerol => CMP + 2 H+ + phosphatidylserine ditetradec-7-enoyl  (cytosol)
   Genes: KFI05472.1 or KFI06674.1

62. Phosphatidylserine decarboxylase (n-C14:1), EC 4.1.1.65
   phosphatidylserine ditetradec-7-enoyl + 2 H+ => CO2 + phosphatidylethanolamine ditetradec-7-enoyl  (cytosol)
   Genes: KFI05859.1

63. anteisoheptadecanoyl-Diacylglycerol kinase, EC 2.7.1.107
   1,2-Dianteisoheptadecanoyl-sn-glycerol + ATP <=> 1,2-dianteisoheptadecanoyl-sn-glycerol 3-phosphate + ADP  (cytosol)
   Genes: KFI08834.1

64. anteisoheptadecanoyl-phosphatidate cytidylyltransferase, EC 2.7.7.41
   CTP + 1,2-dianteisoheptadecanoyl-sn-glycerol 3-phosphate => PPi + H+ + CDP-1,2-dianteisoheptadecanoylglycerol  (cytosol)
   Genes: KFI08270.1

65. anteisoheptadecanoyl-CDPdiacylglycerol-serine O-phosphatidyltransferase, EC 2.7.8.8
   CDP-1,2-dianteisoheptadecanoylglycerol + L-Serine => Dianteisoheptadecanoylphosphatidylserine + CMP + 2 H+  (cytosol)
   Genes: KFI05472.1 or KFI06674.1

66. anteisoheptadecanoyl-phosphatidylserine decarboxylase, EC 4.1.1.65
   2 H+ + Dianteisoheptadecanoylphosphatidylserine => Dianteisoheptadecanoylphosphatidylethanolamine + CO2  (cytosol)
   Genes: KFI05859.1

67. anteisoheptadecanoyl-CDPdiacylglycerol:sn-glycerol-3-phosphate 3-phosphatidyltransferase, EC 2.7.8.5
   Glycerol-3-phosphate + CDP-1,2-dianteisoheptadecanoylglycerol <=> Dianteisoheptadecanoylphosphatidylglycerophosphate + CMP  (cytosol)
   Genes: KFI08416.1

68. 6-methyl-trans-oct-2-enoyl-ACP:NAD+ oxidoreductase (A-specific), EC 1.3.1.0
   6-methyl-trans-oct-2-enoyl-ACP + NADH + H+ => 6-methyl-octanoyl-ACP + NAD  (cytosol)
   Genes: KFI08504.1

69. D-O-Phosphoserine phosphohydrolase, EC 3.1.3.3
   D-O-Phosphoserine + H2O => D-Serine + Phosphate  (cytosol)
   Genes: KFI06665.1

70. 12-methyl-trans-tetra-dec-2-enoyl-ACP:NAD+ oxidoreductase (A-specific), EC 1.3.1.0
   12-methyl-trans-tetra-dec-2-enoyl-ACP + NADH + H+ => 12-methyl-tetra-decanoyl-ACP + NAD  (cytosol)
   Genes: KFI08504.1

71. 13-methyl-3-oxo-tetra-decanoyl-ACP:NADP+ oxidoreductase, EC 1.1.1.0
   13-methyl-3-oxo-tetra-decanoyl-ACP + NADPH + H+ <=> 13-methyl-3-hydroxy-tetra-decanoyl-ACP + NADP  (cytosol)
   Genes: KFI05118.1

72. ATP:L-selenomethione S-adenosyltransferase, EC 2.5.1.6
   Selenomethionine + H2O + ATP => Se-Adenosylselenomethionine + Phosphate + PPi + H+  (cytosol)
   Genes: KFI07951.1

73. 8-methyl-3-oxo-nonanoyl-ACP:NADP+ oxidoreductase, EC 1.1.1.0
   8-methyl-3-oxo-nonanoyl-ACP + NADPH + H+ <=> 8-methyl-3-hydroxy-nonanoyl-ACP + NADP  (cytosol)
   Genes: KFI05118.1

74. NAD kinase (dTTP), EC 2.7.1.23
   TTP + NAD => dTDP + NADP + H+  (cytosol)
   Genes: KFI06072.1

75. palmitoyl-lipoteichoic acid synthesis (n=24), linked, N-acetylglucosamine substituted, EC 2.7.8.-
   Palmitoyllipoteichoic acid (n=24), linked, unsubstituted + 24 UDP-N-acetylglucosamine <=> Palmitoyllipoteichoic acid (n=24), linked, N-acetyl-D-glucosamine + 24 UDP  (cytosol)
   Genes: KFI06266.1

76. methionyl aminopeptidase
   gly-pro-L + H2O => L-Proline + Glycine  (cytosol)
   Genes: KFI07728.1 or KFI07728.1 or KFI05868.1 or KFI08551.1 or KFI07274.1 or KFI08264.1 or KFI07092.1 or KFI08684.1

77. proline oxidase, EC 1.5.1.2
   L-Proline + Ubiquinone-8 => H+ + 1-Pyrroline-5-carboxylate + Ubiquinol-8  (cytosol)
   Genes: KFI05243.1

78. (S)-2-methylbutanoyl-CoA:oxygen 2,3-oxidoreductase, EC 1.3.99.2
   2 2-Methylbutyryl-CoA + O2 => 2 Tiglyl-CoA + 2 H2O  (cytosol)
   Genes: KFI08564.1

79. FACOAL150(anteiso), EC 6.2.1.3
   fa4 + ATP + CoA => fa4coa + PPi + AMP  (cytosol)
   Genes: KFI06188.1 or KFI05148.1 or KFI06189.1 or KFI08572.1

80. N-Acetyl-D-glucosamine(anhydrous)N-Acetylmuramyl-tetrapeptide beta -1,4-N-acetylglucosaminidase
   N-Acetyl-D-glucosamine(anhydrous)N-Acetylmuramyl-tetrapeptide + H2O <=> N-Acetyl-D-glucosamine + 1,6-anhydrous-N-Acetylmuramyl-tetrapeptide  (cytosol)
   Genes: KFI05503.1 or KFI07920.1

81. anhydrous-N-Acetylmuramyl-tetrapeptide amidase
   H2O + 1,6-anhydrous-N-Acetylmuramyl-tetrapeptide <=> L-alanine-D-glutamate-meso-2,6-diaminoheptanedioate-D-alanine + 1,6-anhydrous-N-Acetylmuramate  (cytosol)
   Genes: KFI06228.1

82. UDP-N-acetylmuramate:L-alanyl-gamma-D-glutamyl-meso-diaminopimelate-D-alanine ligase
   UDP-MurNAc + L-alanine-D-glutamate-meso-2,6-diaminoheptanedioate-D-alanine + ATP => UDP-N-acetylmuramoyl-L-alanyl-D-gamma-glutamyl-meso-2,6-diaminopimelate-D-alanine + ADP + Phosphate + H+  (cytosol)
   Genes: KFI06290.1

83. UDP-N-acetylmuramoyl-L-alanyl-D-gamma-glutamyl-meso-2,6-diaminopimelate-D-alanine L,D-carboxypeptidase
   H2O + UDP-N-acetylmuramoyl-L-alanyl-D-gamma-glutamyl-meso-2,6-diaminopimelate-D-alanine <=> UDP-N-acetylmuramoyl-L-alanyl-D-gamma-glutamyl-meso-2-6-diaminopimelate + D-Alanine  (cytosol)
   Genes: KFI07625.1 or KFI05329.1

84. murein D,D-carboxypeptidase (murein5p4p) (periplasm), EC 3.4.16.4
   two linked disacharide pentapeptide and tetrapeptide murein units (uncrosslinked, middle of chain) + H2O <=> D-Alanine + two linked disacharide tetrapeptide murein units (uncrosslinked, middle of chain)  (cytosol)
   Genes: KFI05475.1 or KFI05325.1

85. murein D,D-carboxypeptidase (murein5px4p) (periplasm), EC 3.4.16.4
   H2O + two disacharide linked murein units, pentapeptide crosslinked tetrapeptide (A2pm->D-ala) (middle of chain) <=> D-Alanine + two disacharide linked murein units, tetrapeptide corsslinked tetrapeptide (A2pm->D-ala) (middle of chain)  (cytosol)
   Genes: KFI05475.1 or KFI05325.1

86. murein D,D-endopeptidase (murein4px4p) (periplasm)
   two disacharide linked murein units, tetrapeptide corsslinked tetrapeptide (A2pm->D-ala) (middle of chain) + H2O <=> two linked disacharide tetrapeptide murein units (uncrosslinked, middle of chain)  (cytosol)
   Genes: KFI05475.1 or KFI05325.1 or KFI08160.1 or KFI08836.1

87. N-Acetyl-D-glucosamine(anhydrous)N-Acetylmuramyl-tetrapeptide amidase
   H2O + N-Acetyl-D-glucosamine(anhydrous)N-Acetylmuramyl-tetrapeptide <=> L-alanine-D-glutamate-meso-2,6-diaminoheptanedioate-D-alanine + N-Acetyl-D-glucosamine(anhydrous)N-Acetylmuramic acid  (cytosol)
   Genes: KFI06228.1

88. N-Acetyl-D-glucosamine(anhydrous)N-Acetylmuramyl-tripeptide amidase
   N-Acetyl-D-glucosamine(anhydrous)N-Acetylmuramyl-tripeptide + H2O <=> L-alanine-D-glutamate-meso-2,6-diaminoheptanedioate + N-Acetyl-D-glucosamine(anhydrous)N-Acetylmuramic acid  (cytosol)
   Genes: KFI06228.1

89. anhydrous-N-Acetylmuramyl-tripeptide amidase
   1,6-anhydrous-N-Acetylmuramyl-tripeptide + H2O <=> L-alanine-D-glutamate-meso-2,6-diaminoheptanedioate + 1,6-anhydrous-N-Acetylmuramate  (cytosol)
   Genes: KFI06228.1

90. 1,6-anhydrous-N-Acetylmuramate kinase
   1,6-anhydrous-N-Acetylmuramate + H2O + ATP => MurNAc 6-phosphate + ADP  (cytosol)
   Genes: KFI07357.1

91. lactate oxidation, EC 1.1.2.3
   L-Lactate + Ubiquinone-8 => Pyruvate + Ubiquinol-8  (cytosol)
   Genes: KFI05798.1

92. UTP:pyruvate 2-O-phosphotransferase, EC 2.7.1.40
   UTP + Pyruvate => UDP + Phosphoenolpyruvate + H+  (cytosol)
   Genes: KFI06020.1

93. CTP:pyruvate 2-O-phosphotransferase, EC 2.7.1.40
   Pyruvate + CTP => Phosphoenolpyruvate + H+ + CDP  (cytosol)
   Genes: KFI06020.1

94. isopentadecanoyl-Diacylglycerol kinase, EC 2.7.1.107
   1,2-Diisopentadecanoyl-sn-glycerol + ATP <=> 1,2-diisopentadecanoyl-sn-glycerol 3-phosphate + ADP  (cytosol)
   Genes: KFI08834.1

95. isopentadecanoyl-phosphatidate cytidylyltransferase, EC 2.7.7.41
   CTP + 1,2-diisopentadecanoyl-sn-glycerol 3-phosphate => PPi + H+ + CDP-1,2-diisopentadecanoylglycerol  (cytosol)
   Genes: KFI08270.1

96. isopentadecanoyl-CDPdiacylglycerol:sn-glycerol-3-phosphate 3-phosphatidyltransferase, EC 2.7.8.5
   Glycerol-3-phosphate + CDP-1,2-diisopentadecanoylglycerol <=> Diisopentadecanoylphosphatidylglycerophosphate + CMP  (cytosol)
   Genes: KFI08416.1

97. isopentadecanoyl-CDPdiacylglycerol-serine O-phosphatidyltransferase, EC 2.7.8.8
   L-Serine + CDP-1,2-diisopentadecanoylglycerol => CMP + 2 H+ + Diisopentadecanoylphosphatidylserine  (cytosol)
   Genes: KFI05472.1 or KFI06674.1

98. isopentadecanoyl-phosphatidylserine decarboxylase, EC 4.1.1.65
   Diisopentadecanoylphosphatidylserine + 2 H+ => Diisopentadecanoylphosphatidylethanolamine + CO2  (cytosol)
   Genes: KFI05859.1

99. anteisopentadecanoyl-lipoteichoic acid synthesis (n=24), linked, N-acetylglucosamine substituted, EC 2.7.8.-
   Anteisopentadecanoyllipoteichoic acid (n=24), linked, unsubstituted + 24 UDP-N-acetylglucosamine <=> Anteisopentadecanoyllipoteichoic acid (n=24), linked, N-acetyl-D-glucosamine + 24 UDP  (cytosol)
   Genes: KFI06266.1

100. 8-methyl-trans-dec-2-enoyl-ACP:NAD+ oxidoreductase (A-specific), EC 1.3.1.0
   8-methyl-trans-dec-2-enoyl-ACP + NADH + H+ => 8-methyl-decanoyl-ACP + NAD  (cytosol)
   Genes: KFI08504.1

101. diacylglycerol kinase (n-C18:1), EC 2.7.1.107
   1,2-Diacyl-sn-glycerol dioctadec-11-enoyl + ATP <=> 1,2-dioctadec-11-enoyl-sn-glycerol 3-phosphate + ADP  (cytosol)
   Genes: KFI08834.1

102. CDP-diacylglycerol synthetase (n-C18:1), EC 2.7.7.41
   CTP + 1,2-dioctadec-11-enoyl-sn-glycerol 3-phosphate => PPi + H+ + CDP-1,2-dioctadec-11-enoylglycerol  (cytosol)
   Genes: KFI08270.1

103. Phosphatidylglycerol synthase (n-C18:1), EC 2.7.8.5
   CDP-1,2-dioctadec-11-enoylglycerol + Glycerol-3-phosphate <=> Phosphatidylglycerophosphate dioctadec-11-enoyl + CMP  (cytosol)
   Genes: KFI08416.1

104. Phosphatidylserine syntase (n-C18:1), EC 2.7.8.8
   L-Serine + CDP-1,2-dioctadec-11-enoylglycerol => phosphatidylserine dioctadec-11-enoyl + CMP + 2 H+  (cytosol)
   Genes: KFI05472.1 or KFI06674.1

105. Phosphatidylserine decarboxylase (n-C18:1), EC 4.1.1.65
   2 H+ + phosphatidylserine dioctadec-11-enoyl => CO2 + phosphatidylethanolamine dioctadec-11-enoyl  (cytosol)
   Genes: KFI05859.1

106. diacylglycerol kinase (n-C16:0), EC 2.7.1.107
   1,2-Diacyl-sn-glycerol dihexadecanoyl + ATP => 1,2-dihexadecanoyl-sn-glycerol 3-phosphate + ADP  (cytosol)
   Genes: KFI08834.1

107. CDP-diacylglycerol synthetase (n-C16:0), EC 2.7.7.41
   CTP + 1,2-dihexadecanoyl-sn-glycerol 3-phosphate => PPi + H+ + CDP-1,2-dihexadecanoylglycerol  (cytosol)
   Genes: KFI08270.1

108. Phosphatidylglycerol synthase (n-C16:0), EC 2.7.8.5
   CDP-1,2-dihexadecanoylglycerol + Glycerol-3-phosphate <=> Phosphatidylglycerophosphate dihexadecanoyl + CMP  (cytosol)
   Genes: KFI08416.1

109. Phosphatidylserine syntase (n-C16:0), EC 2.7.8.8
   L-Serine + CDP-1,2-dihexadecanoylglycerol => CMP + 2 H+ + phosphatidylserine dihexadecanoyl  (cytosol)
   Genes: KFI05472.1 or KFI06674.1

110. Phosphatidylserine decarboxylase (n-C16:0), EC 4.1.1.65
   phosphatidylserine dihexadecanoyl + 2 H+ => CO2 + phosphatidylethanolamine dihexadecanoyl  (cytosol)
   Genes: KFI05859.1

111. apolipoprotein N-acyltransferase (phosphatidylethanolamine, periplasm)
   applipoprotein + phosphatidylethanolamine dihexadecanoyl <=> Lipoprotein + 2-Acyl-sn-glycero-3-phosphoethanolamine (n-C16:0) + H+  (cytosol)
   Genes: KFI06255.1

112. apolipoprotein N-acyltransferase (phosphatidylglycerol, periplasm)
   Phosphatidylglycerol dihexadecanoyl + applipoprotein <=> 2-Acyl-sn-glycero-3-phosphoglycerol hexadecanoyl + H+ + Lipoprotein  (cytosol)
   Genes: KFI06255.1

113. 2-acyl-glycerophospho-glycerol acyltransferase (n-C16:0), EC 2.3.1.40
   ATP + Palmitate + 2-Acyl-sn-glycero-3-phosphoglycerol hexadecanoyl => PPi + AMP + H+ + Phosphatidylglycerol dihexadecanoyl  (cytosol)
   Genes: KFI06821.1

114. 2-acyl-glycerophospho-ethanolamine acyltransferase (n-C16:0), EC 2.3.1.40
   ATP + Palmitate + 2-Acyl-sn-glycero-3-phosphoethanolamine (n-C16:0) => PPi + AMP + H+ + phosphatidylethanolamine dihexadecanoyl  (cytosol)
   Genes: KFI06821.1

115. 14-methyl-trans-pentadec-2-enoyl-ACP:NAD+ oxidoreductase (A-specific), EC 1.3.1.0
   14-methyl-trans-pentadec-2-enoyl-ACP + NADH + H+ => 14-methyl-pentadecanoyl-ACP + NAD  (cytosol)
   Genes: KFI08504.1

116. 4-methyl-3-oxo-pentanoyl-ACP:NADP+ oxidoreductase, EC 1.1.1.0
   4-methyl-3-oxo-pentanoyl-ACP + NADPH + H+ <=> 4-methyl-3-hydroxy-pentanoyl-ACP + NADP  (cytosol)
   Genes: KFI05118.1

117. 13-methyl-trans-tetra-dec-2-enoyl-ACP:NAD+ oxidoreductase (A-specific), EC 1.3.1.0
   13-methyl-trans-tetra-dec-2-enoyl-ACP + NADH + H+ => 13-methyl-tetra-decanoyl-ACP + NAD  (cytosol)
   Genes: KFI08504.1

118. 10-methyl-3-oxo-undecanoyl-ACP:NADP+ oxidoreductase, EC 1.1.1.0
   10-methyl-3-oxo-undecanoyl-ACP + NADPH + H+ <=> 10-methyl-3-hydroxy-undecanoyl-ACP + NADP  (cytosol)
   Genes: KFI05118.1

119. 5-methyl-3-oxo-hexanoyl-ACP:NADP+ oxidoreductase, EC 1.1.1.0
   5-methyl-3-oxo-hexanoyl-ACP + NADPH + H+ <=> NADP + 5-methyl-3-hydroxy-hexanoyl-ACP  (cytosol)
   Genes: KFI05118.1

120. 5-methyl-3-hydroxy-hexanoyl-ACP hydro-lyase, EC 4.2.1.0
   5-methyl-3-hydroxy-hexanoyl-ACP <=> 5-methyl-trans-hex-2-enoyl-ACP + H2O  (cytosol)
   Genes: KFI08276.1

121. 5-methyl-trans-hex-2-enoyl-ACP:NAD+ oxidoreductase (A-specific), EC 1.3.1.0
   NADH + H+ + 5-methyl-trans-hex-2-enoyl-ACP => 5-methyl-hexanoyl-ACP + NAD  (cytosol)
   Genes: KFI08504.1

122. Undecaprenyl-diphospho-N-acetylmuramoyl-(N-acetylglucosamine)-, EC 6.3.1.2
   Undecaprenyl-diphospho-N-acetylmuramoyl-(N-acetylglucosamine)-L-alanyl-D-glutamyl-L-lysyl-D-alanyl-D-alanine + ATP + NH3 => Undecaprenyl-diphospho-N-acetylmuramoyl-(N-acetylglucosamine)-L-alanyl-D-glutaminyl-L-lysyl-D-alanyl-D-alanine + ADP + Phosphate + H+  (cytosol)
   Genes: KFI07262.1

123. 10-methyl-trans-undec-2-enoyl-ACP:NAD+ oxidoreductase (A-specific), EC 1.3.1.0
   10-methyl-trans-undec-2-enoyl-ACP + NADH + H+ => 10-methyl-undecanoyl-ACP + NAD  (cytosol)
   Genes: KFI08504.1

124. 6-methyl-trans-hept-2-enoyl-ACP:NAD+ oxidoreductase (A-specific), EC 1.3.1.0
   6-methyl-trans-hept-2-enoyl-ACP + NADH + H+ => 6-methyl-heptanoyl-ACP + NAD  (cytosol)
   Genes: KFI08504.1

125. guanylate kinase (GMP:dATP)
   H+ + dATP + GMP <=> GDP + dADP  (cytosol)
   Genes: KFI07007.1

126. 2-acyl-glycerophospho-glycerol acyltransferase (n-C16:1), EC 2.3.1.40
   2-Acyl-sn-glycero-3-phosphoglycerol hexadec-9-enoyl + ATP + hexadecenoate => Phosphatidylglycerol dihexadec-9-enoyl + PPi + AMP + H+  (cytosol)
   Genes: KFI06821.1

127. RNA transcription
   => RNA transcription  (cytosol)
   Genes: (KFI08457.1 or KFI08456.1) and KFI05454.1 and KFI08423.1 and (KFI06203.1 or KFI06474.1) and KFI08052.1 and (KFI08457.1 or KFI08456.1) and KFI08702.1 and KFI06346.1

128. 3-hydroxyacyl-[acyl-carrier-protein] dehydratase (n-C12:1), EC 4.2.1.61
   (R)-3-hydroxy-cis-dodec-5-enoyl-[acyl-carrier protein] <=> trans-3-cis-5-dodecenoyl-[acyl-carrier protein] + H2O  (cytosol)
   Genes: KFI08276.1

129. threo-3-hydroxy-L-aspartate ammonia-lyase, EC 4.3.1.16
   L-threo-3-Hydroxyaspartate <=> NH3 + Oxaloacetate  (cytosol)
   Genes: KFI06590.1

130. Ferrocytochrome-c:oxygen oxidoreductase, EC 1.7.2.1, 1.9.3.1
   4 Cytochrome c2+ + O2 + 4 H+ => 4 Cytochrome c3+ + 2 H2O  (cytosol)
   Genes: KFI07086.1 or KFI07882.1 or KFI07083.1 or KFI07882.1 or KFI07082.1 or KFI07881.1

131. 7-methyl-3-oxo-octanoyl-ACP:NADP+ oxidoreductase, EC 1.1.1.0
   7-methyl-3-oxo-octanoyl-ACP + NADPH + H+ <=> NADP + 7-methyl-3-hydroxy-octanoyl-ACP  (cytosol)
   Genes: KFI05118.1

132. 7-methyl-3-hydroxy-octanoyl-ACP hydro-lyase, EC 4.2.1.0
   7-methyl-3-hydroxy-octanoyl-ACP <=> H2O + 7-methyl-trans-oct-2-enoyl-ACP  (cytosol)
   Genes: KFI08276.1

133. 7-methyl-trans-oct-2-enoyl-ACP:NAD+ oxidoreductase (A-specific), EC 1.3.1.0
   NADH + 7-methyl-trans-oct-2-enoyl-ACP + H+ => NAD + 7-methyl-octanoyl-ACP  (cytosol)
   Genes: KFI08504.1

134. aldehyde dehydrogenase (aminoacetaldehyde, NAD)
   Aminoacetaldehyde + H2O + NAD => NADH + Glycine + 2 H+  (cytosol)
   Genes: KFI06056.1 or KFI07213.1 or KFI05680.1

135. Acetyl-CoA:maltose O-acetyltransferase, EC 2.3.1.79
   Acetyl-CoA + Maltose => Acetyl-maltose + CoA  (cytosol)
   Genes: KFI07850.1

136. aminopeptidase, EC 3.4.13.18
   Ala-Leu + H2O => L-Alanine + L-Leucine  (cytosol)
   Genes: KFI07728.1 or KFI07728.1 or KFI05868.1 or KFI08551.1 or KFI07274.1 or KFI08264.1 or KFI07092.1 or KFI08684.1

137. FACOAL170(anteiso), EC 6.2.1.3
   fa12 + ATP + CoA => fa12coa + PPi + AMP  (cytosol)
   Genes: KFI06188.1 or KFI05148.1 or KFI06189.1 or KFI08572.1

138. Protein biosynthesis
   => Protein biosynthesis  (cytosol)
   Genes: KFI08455.1 or (KFI06737.1 and KFI07791.1 and KFI06521.1 and KFI06257.1 and KFI06843.1 and KFI05695.1 and KFI08454.1 and KFI08074.1 and KFI07242.1 and KFI08059.1 and KFI08061.1 and KFI08265.1 and KFI06206.1 and KFI08064.1 and KFI08215.1 and KFI08212.1 and KFI08055.1 and KFI07352.1 and KFI06315.1 and KFI08070.1 and (KFI08982.1 or KFI08437.1) and KFI08214.1 and KFI08073.1 and KFI08112.1 and KFI07306.1 and KFI07351.1 and KFI08077.1 and KFI07379.1 and (KFI05669.1 or KFI07361.1) and KFI07319.1 and KFI08067.1 and KFI07305.1 and KFI06842.1 and KFI08075.1 and KFI07307.1 and KFI08065.1 and KFI08814.1 and KFI08058.1 and KFI08076.1 and KFI06108.1 and KFI08848.1 and KFI08071.1 and KFI07330.1 and KFI05611.1 and KFI08068.1 and KFI08453.1 and KFI08062.1 and KFI06256.1 and KFI08063.1 and KFI06845.1 and KFI08525.1 and KFI08217.1 and KFI06671.1 and KFI08060.1 and KFI08051.1 and KFI08053.1 and KFI06516.1 and KFI05963.1 and KFI08847.1 and KFI08524.1 and KFI08216.1 and KFI08054.1 and KFI08072.1 and KFI05834.1 and KFI08069.1 and KFI07241.1 and KFI08066.1) or KFI08016.1 or KFI08452.1